KBase model GCF_001028625.1: Alanine, aspartate and glutamate metabolism
Organism: Pelagerythrobacter marensis
13 reactions and 17 genes.
The model file names no subsystems; reactions are grouped by the subsystem or pathway that their identifiers have in BiGG, VMH, KEGG or MetaCyc, so a group may be only a fragment of its pathway.

- 2 H2O + NAD + 1-Pyrroline-5-carboxylate ⇌ NADH + L-Glutamate + H+ in the cytosol. (S)-1-pyrroline-5-carboxylate:NAD+ oxidoreductase (EC 1.5.1.12), encoded by AM2010_RS11685 and AM2010_RS07510.
- L-Glutamine + D-fructose-6-phosphate ⇌ L-Glutamate + D-Glucosamine phosphate in the cytosol. L-glutamine:D-fructose-6-phosphate isomerase (deaminating) (EC 2.6.1.16), encoded by AM2010_RS07340.
- H2O + NAD + L-Glutamate ⇌ NADH + NH3 + 2-Oxoglutarate + H+ in the cytosol. L-Glutamate:NAD+ oxidoreductase (deaminating) (EC 1.4.1.2, 1.4.1.3, 1.4.1.4), encoded by AM2010_RS11860.
- 2-Oxoglutarate + L-Aspartate ⇌ L-Glutamate + Oxaloacetate in the cytosol. L-Aspartate:2-oxoglutarate aminotransferase (EC 2.6.1.1), encoded by AM2010_RS09325 and AM2010_RS00355 and AM2010_RS12235 and AM2010_RS01330.
- ATP + NH3 + L-Glutamate → ADP + Phosphate + L-Glutamine + H+ in the cytosol. L-Glutamate:ammonia ligase (ADP-forming) (EC 6.3.1.2), encoded by AM2010_RS02040.
- H2O + L-Glutamine → NH3 + L-Glutamate in the cytosol. L-Glutamine amidohydrolase (EC 3.5.1.2, 3.5.1.38, 6.3.5.4), encoded by AM2010_RS02390.
- NADP + 2 L-Glutamate ⇌ NADPH + 2-Oxoglutarate + L-Glutamine + H+ in the cytosol. L-Glutamate:NADP+ oxidoreductase (transaminating) (EC 1.4.1.13), encoded by AM2010_RS13325.
- H2O + ATP + L-Aspartate + L-Glutamine → PPi + AMP + L-Glutamate + 2 H+ + L-Asparagine in the cytosol. L-aspartate:L-glutamine amido-ligase (AMP-forming) (EC 6.3.5.4), no gene assigned.
- H2O + L-Asparagine → NH3 + L-Aspartate in the cytosol. L-Asparagine amidohydrolase (EC 3.5.1.1, 3.5.1.38), encoded by AM2010_RS06245.
- H2O + O2 + L-Aspartate → NH3 + H2O2 + Oxaloacetate in the cytosol. L-Aspartic acid:oxygen oxidoreductase (deaminating) (EC 1.4.3.16, 1.4.3.2), encoded by AM2010_RS12655.
- ATP + L-Aspartate + Citrulline ⇌ PPi + AMP + 2 H+ + L-Argininosuccinate in the cytosol. L-Citrulline:L-aspartate ligase (AMP-forming) (EC 6.3.4.5), encoded by AM2010_RS02775.
- L-Argininosuccinate ⇌ L-Arginine + Fumarate in the cytosol. 2-(Nomega-L-arginino)succinate arginine-lyase (fumarate-forming) (EC 4.3.2.1), encoded by AM2010_RS06295.
- H2O + NAD + L-Alanine ⇌ NADH + NH3 + Pyruvate + H+ in the cytosol. L-Alanine:NAD+ oxidoreductase (deaminating) (EC 1.4.1.1), encoded by AM2010_RS09415 and AM2010_RS12445.